Rectum.out.p_ctg.gfa.seq.fa.len.circular.fa.143 (ParkinsonLab/ChickenGIT_modeling): even iso-branched-chain fatty acid biosynthesis
Organism: an organism or community that the file does not name
53 reactions and 7 genes.

1. Dodecanoyl-[acyl-carrier protein]:malonyl-CoA C-acyltransferase(decarboxylating, oxoacyl- and enoyl-reducing) (rxn05324_c0), EC 2.3.1.85, 2.3.1.86
   H+ + NADH + (2E)-Dodecenoyl-[acp] -> NAD + Dodecanoyl-ACP  (cytosol)
   Genes: Rectum_out_p_ctg_gfa_seq_fa_len_circular_1114709_1113936 or Rectum_out_p_ctg_gfa_seq_fa_len_circular_1121411_1120749 or Rectum_out_p_ctg_gfa_seq_fa_len_circular_1323579_1325201

2. dodecanoyl-[acyl-carrier-protein]:malonyl-[acyl-carrier-protein] C-acyltransferase (decarboxylating) (rxn05345_c0), EC 2.3.1.179, 2.3.1.41
   H+ + Dodecanoyl-ACP + Malonyl-acyl-carrierprotein- -> CO2 + 3-oxotetradecanoyl-acp + ACP  (cytosol)
   Genes: Rectum_out_p_ctg_gfa_seq_fa_len_circular_1120634_1119411 or Rectum_out_p_ctg_gfa_seq_fa_len_circular_1121411_1120749 or Rectum_out_p_ctg_gfa_seq_fa_len_circular_1123382_1122471 or Rectum_out_p_ctg_gfa_seq_fa_len_circular_1323579_1325201

3. Dodecanoyl-[acyl-carrier-protein] hydrolase (rxn06556_c0), EC 3.1.2.21
   H2O + Dodecanoyl-ACP -> H+ + ACP + ddca  (cytosol)
   Genes: Rectum_out_p_ctg_gfa_seq_fa_len_circular_644112_646382

4. (3R)-3-Hydroxybutanoyl-[acyl-carrier-protein] hydro-lyase (rxn05329_c0), EC 4.2.1.59, 4.2.1.58, 4.2.1.60, 4.2.1.61
   (R)-3-Hydroxybutanoyl-[acyl-carrier protein] -> H2O + But-2-enoyl-[acyl-carrier protein]  (cytosol)

5. Butyryl-[acyl-carrier protein]:malonyl-CoA C-acyltransferase(decarboxylating, oxoacyl- and enoyl-reducing) (rxn05322_c0), EC 2.3.1.85, 2.3.1.86
   H+ + NADH + But-2-enoyl-[acyl-carrier protein] -> NAD + Butyryl-ACP  (cytosol)
   Genes: Rectum_out_p_ctg_gfa_seq_fa_len_circular_1114709_1113936 or Rectum_out_p_ctg_gfa_seq_fa_len_circular_1121411_1120749 or Rectum_out_p_ctg_gfa_seq_fa_len_circular_1323579_1325201

6. butyryl-[acyl-carrier protein]:malonyl-[acyl-carrier-protein] C-acyltransferase (decarboxylating) (rxn05346_c0), EC 2.3.1.179, 2.3.1.41
   H+ + Butyryl-ACP + Malonyl-acyl-carrierprotein- -> CO2 + 3-Oxohexanoyl-[acp] + ACP  (cytosol)
   Genes: Rectum_out_p_ctg_gfa_seq_fa_len_circular_1120634_1119411 or Rectum_out_p_ctg_gfa_seq_fa_len_circular_1121411_1120749 or Rectum_out_p_ctg_gfa_seq_fa_len_circular_1123382_1122471 or Rectum_out_p_ctg_gfa_seq_fa_len_circular_1323579_1325201

7. Butyryl-[acyl-carrier protein]:malonyl-CoA C-acyltransferase(decarboxylating, oxoacyl- and enoyl-reducing and thioester-hydrolysing) (rxn05353_c0), EC 1.3.1.39, 1.3.1.10
   H+ + NADPH + But-2-enoyl-[acyl-carrier protein] -> NADP + Butyryl-ACP  (cytosol)
   Genes: Rectum_out_p_ctg_gfa_seq_fa_len_circular_1114706_1113957

8. 3-hydroxyacyl-[acyl-carrier-protein] dehydratase (n-C4:0) (rxn07981_c0), EC 4.2.1.59, 4.2.1.58, 4.2.1.60, 4.2.1.61
   (R)-3-Hydroxyacyl-[acyl-carrier protein] <-> H2O + But-2-enoyl-[acyl-carrier protein]  (cytosol)

9. (3R)-3-Hydroxybutanoyl-[acyl-carrier-protein] hydro-lyase (rxn05330_c0), EC 2.3.1.85, 2.3.1.86
   D-3-Hydroxyhexanoyl-[acp] <-> H2O + (2E)-Hexenoyl-[acp]  (cytosol)
   Genes: Rectum_out_p_ctg_gfa_seq_fa_len_circular_1121411_1120749 or Rectum_out_p_ctg_gfa_seq_fa_len_circular_1323579_1325201

10. Hexanoyl-[acyl-carrier protein]:malonyl-CoA C-acyltransferase(decarboxylating, oxoacyl- and enoyl-reducing) (rxn05326_c0), EC 2.3.1.85, 2.3.1.86
   H+ + NADH + (2E)-Hexenoyl-[acp] -> NAD + Hexanoyl-ACP  (cytosol)
   Genes: Rectum_out_p_ctg_gfa_seq_fa_len_circular_1114709_1113936 or Rectum_out_p_ctg_gfa_seq_fa_len_circular_1121411_1120749 or Rectum_out_p_ctg_gfa_seq_fa_len_circular_1323579_1325201

11. hexanoyl-[acyl-carrier protein]:malonyl-[acyl-carrier-protein] C-acyltransferase (decarboxylating) (rxn05350_c0), EC 2.3.1.179, 2.3.1.41
   H+ + Hexanoyl-ACP + Malonyl-acyl-carrierprotein- -> CO2 + 3-oxooctanoyl-acp + ACP  (cytosol)
   Genes: Rectum_out_p_ctg_gfa_seq_fa_len_circular_1120634_1119411 or Rectum_out_p_ctg_gfa_seq_fa_len_circular_1121411_1120749 or Rectum_out_p_ctg_gfa_seq_fa_len_circular_1123382_1122471 or Rectum_out_p_ctg_gfa_seq_fa_len_circular_1323579_1325201

12. Hexanoyl-[acyl-carrier protein]:oxoacyl- and enoyl-reducing and thioester-hydrolysing) (rxn05357_c0), EC 2.3.1.86, 2.3.1.85
   H+ + NADPH + (2E)-Hexenoyl-[acp] -> NADP + Hexanoyl-ACP  (cytosol)
   Genes: Rectum_out_p_ctg_gfa_seq_fa_len_circular_1114706_1113957 or Rectum_out_p_ctg_gfa_seq_fa_len_circular_1121411_1120749

13. (3R)-3-Hydroxypalmitoyl-[acyl-carrier-protein] hydro-lyase (rxn05332_c0), EC 2.3.1.85, 2.3.1.86
   R-3-hydroxypalmitoyl-acyl-carrierprotein- <-> H2O + (2E)-Hexadecenoyl-[acp]  (cytosol)
   Genes: Rectum_out_p_ctg_gfa_seq_fa_len_circular_1121411_1120749 or Rectum_out_p_ctg_gfa_seq_fa_len_circular_1323579_1325201

14. Hexadecanoyl-[acyl-carrier protein]:malonyl-CoA C-acyltransferase(decarboxylating, oxoacyl- and enoyl-reducing) (rxn05328_c0), EC 2.3.1.85, 2.3.1.86
   H+ + NADH + (2E)-Hexadecenoyl-[acp] -> NAD + hexadecanoyl-acp  (cytosol)
   Genes: Rectum_out_p_ctg_gfa_seq_fa_len_circular_1114709_1113936 or Rectum_out_p_ctg_gfa_seq_fa_len_circular_1121411_1120749 or Rectum_out_p_ctg_gfa_seq_fa_len_circular_1323579_1325201

15. Hexadecanoyl-[acyl-carrier protein:malonyl-CoA C-acyltransferase(decarboxylating, oxoacyl- and enoyl-reducing and thioester-hydrolysing) (rxn05354_c0), EC 2.3.1.86, 2.3.1.85
   H+ + NADPH + (2E)-Hexadecenoyl-[acp] -> NADP + hexadecanoyl-acp  (cytosol)
   Genes: Rectum_out_p_ctg_gfa_seq_fa_len_circular_1114706_1113957 or Rectum_out_p_ctg_gfa_seq_fa_len_circular_1121411_1120749

16. trans hexadecenoyl-[acp] reductase (rxn08392_c0), EC 1.3.1.9
   H+ + NADH + (2E)-Hexadecenoyl-[acp] -> NAD + Palmitoyl-ACP  (cytosol)
   Genes: Rectum_out_p_ctg_gfa_seq_fa_len_circular_1114709_1113936

17. trans hexadecenoyl-[acp] reductase (NADPH, B-specific) (rxn08393_c0), EC 1.3.1.10, 1.3.1.104, 1.3.1.39
   H+ + NADPH + (2E)-Hexadecenoyl-[acp] <-> NADP + Palmitoyl-ACP  (cytosol)
   Genes: Rectum_out_p_ctg_gfa_seq_fa_len_circular_1114706_1113957

18. (3R)-3-Hydroxybutanoyl-[acyl-carrier-protein] hydro-lyase (rxn05333_c0), EC 2.3.1.85, 2.3.1.86
   (R)-3-Hydroxydecanoyl-[acyl-carrier protein] <-> H2O + (2E)-Decenoyl-[acp]  (cytosol)
   Genes: Rectum_out_p_ctg_gfa_seq_fa_len_circular_1121411_1120749 or Rectum_out_p_ctg_gfa_seq_fa_len_circular_1323579_1325201

19. Decanoyl-[acyl-carrier protein]:malonyl-CoA C-acyltransferase(decarboxylating, oxoacyl- and enoyl-reducing) (rxn05327_c0), EC 2.3.1.85, 2.3.1.86
   H+ + NADH + (2E)-Decenoyl-[acp] -> NAD + Decanoyl-ACP  (cytosol)
   Genes: Rectum_out_p_ctg_gfa_seq_fa_len_circular_1114709_1113936 or Rectum_out_p_ctg_gfa_seq_fa_len_circular_1121411_1120749 or Rectum_out_p_ctg_gfa_seq_fa_len_circular_1323579_1325201

20. Decanoyl-[acyl-carrier protein]:malonyl-[acyl-carrier-protein] C-acyltransferase (decarboxylating) (rxn05348_c0), EC 2.3.1.179, 2.3.1.41
   H+ + Decanoyl-ACP + Malonyl-acyl-carrierprotein- -> CO2 + 3-oxododecanoyl-acp + ACP  (cytosol)
   Genes: Rectum_out_p_ctg_gfa_seq_fa_len_circular_1120634_1119411 or Rectum_out_p_ctg_gfa_seq_fa_len_circular_1121411_1120749 or Rectum_out_p_ctg_gfa_seq_fa_len_circular_1123382_1122471 or Rectum_out_p_ctg_gfa_seq_fa_len_circular_1323579_1325201

21. fatty-acyl-ACP hydrolase (rxn08433_c0), EC 3.1.2.14
   H2O + Decanoyl-ACP -> H+ + ACP + Decanoate  (cytosol)

22. Decanoyl-[acyl-carrier protein]:malonyl-CoA C-acyltransferase(decarboxylating, oxoacyl- and enoyl-reducing and thioester-hydrolysing) (rxn05356_c0), EC 2.3.1.86, 2.3.1.85
   H+ + NADPH + (2E)-Decenoyl-[acp] -> NADP + Decanoyl-ACP  (cytosol)
   Genes: Rectum_out_p_ctg_gfa_seq_fa_len_circular_1114706_1113957 or Rectum_out_p_ctg_gfa_seq_fa_len_circular_1121411_1120749

23. (3R)-3-Hydroxybutanoyl-[acyl-carrier-protein] hydro-lyase (rxn05334_c0), EC 2.3.1.85, 2.3.1.86
   (R)-3-Hydroxyoctanoyl-[acyl-carrier protein] -> H2O + (2E)-Octenoyl-[acp]  (cytosol)
   Genes: Rectum_out_p_ctg_gfa_seq_fa_len_circular_1121411_1120749 or Rectum_out_p_ctg_gfa_seq_fa_len_circular_1323579_1325201

24. Octanoyl-[acyl-carrier protein]:malonyl-CoA C-acyltransferase(decarboxylating, oxoacyl- and enoyl-reducing) (rxn05325_c0), EC 2.3.1.85, 2.3.1.86
   H+ + NADH + (2E)-Octenoyl-[acp] -> NAD + Octanoyl-ACP  (cytosol)
   Genes: Rectum_out_p_ctg_gfa_seq_fa_len_circular_1114709_1113936 or Rectum_out_p_ctg_gfa_seq_fa_len_circular_1121411_1120749 or Rectum_out_p_ctg_gfa_seq_fa_len_circular_1323579_1325201

25. Octanoyl-[acyl-carrier protein]:malonyl-[acyl-carrier-protein] C-acyltransferase (decarboxylating) (rxn05343_c0), EC 2.3.1.179, 2.3.1.41
   H+ + Octanoyl-ACP + Malonyl-acyl-carrierprotein- -> CO2 + 3-oxodecanoyl-acp + ACP  (cytosol)
   Genes: Rectum_out_p_ctg_gfa_seq_fa_len_circular_1120634_1119411 or Rectum_out_p_ctg_gfa_seq_fa_len_circular_1121411_1120749 or Rectum_out_p_ctg_gfa_seq_fa_len_circular_1123382_1122471 or Rectum_out_p_ctg_gfa_seq_fa_len_circular_1323579_1325201

26. fatty-acyl-ACP hydrolase (rxn08438_c0), EC 3.1.2.14
   H2O + Octanoyl-ACP -> H+ + ACP + octanoate  (cytosol)

27. Octanoyl-[acyl-carrier protein]:malonyl-CoA C-acyltransferase(decarboxylating, oxoacyl- and enoyl-reducing and thioester-hydrolysing) (rxn05352_c0), EC 2.3.1.86, 2.3.1.85
   H+ + NADPH + (2E)-Octenoyl-[acp] -> NADP + Octanoyl-ACP  (cytosol)
   Genes: Rectum_out_p_ctg_gfa_seq_fa_len_circular_1114706_1113957 or Rectum_out_p_ctg_gfa_seq_fa_len_circular_1121411_1120749

28. (3R)-3-Hydroxypalmitoyl-[acyl-carrier-protein] hydro-lyase (rxn05335_c0), EC 2.3.1.85, 2.3.1.86
   HMA <-> H2O + (2E)-Tetradecenoyl-[acp]  (cytosol)
   Genes: Rectum_out_p_ctg_gfa_seq_fa_len_circular_1121411_1120749 or Rectum_out_p_ctg_gfa_seq_fa_len_circular_1323579_1325201

29. Tetradecanoyl-[acyl-carrier protein]:malonyl-CoA C-acyltransferase(decarboxylating, oxoacyl- and enoyl-reducing) (rxn05323_c0), EC 2.3.1.85, 2.3.1.86
   H+ + NADH + (2E)-Tetradecenoyl-[acp] -> NAD + Myristoyl-ACP  (cytosol)
   Genes: Rectum_out_p_ctg_gfa_seq_fa_len_circular_1114709_1113936 or Rectum_out_p_ctg_gfa_seq_fa_len_circular_1121411_1120749 or Rectum_out_p_ctg_gfa_seq_fa_len_circular_1323579_1325201

30. Tetradecanoyl-[acyl-carrier protein]:malonyl-[acyl-carrier-protein] C-acyltransferase (decarboxylating) (rxn05344_c0), EC 2.3.1.179, 2.3.1.41
   H+ + Myristoyl-ACP + Malonyl-acyl-carrierprotein- -> CO2 + 3-oxohexadecanoyl-acp + ACP  (cytosol)
   Genes: Rectum_out_p_ctg_gfa_seq_fa_len_circular_1120634_1119411 or Rectum_out_p_ctg_gfa_seq_fa_len_circular_1121411_1120749 or Rectum_out_p_ctg_gfa_seq_fa_len_circular_1123382_1122471 or Rectum_out_p_ctg_gfa_seq_fa_len_circular_1323579_1325201

31. fatty-acyl-ACP hydrolase (rxn08434_c0), EC 3.1.2.14
   H2O + Myristoyl-ACP -> H+ + ACP + Myristic acid  (cytosol)

32. Tetradecanoyl-[acyl-carrier protein]:malonyl-CoA C-acyltransferase(decarboxylating, oxoacyl- and enoyl-reducing and thioester-hydrolysing) (rxn05351_c0), EC 2.3.1.86, 2.3.1.85
   H+ + NADPH + (2E)-Tetradecenoyl-[acp] -> NADP + Myristoyl-ACP  (cytosol)
   Genes: Rectum_out_p_ctg_gfa_seq_fa_len_circular_1114706_1113957 or Rectum_out_p_ctg_gfa_seq_fa_len_circular_1121411_1120749

33. Acyl-[acyl-carrier-protein]:malonyl-[acyl-carrier-protein] C-acyltransferase (decarboxylating) (rxn05347_c0), EC 2.3.1.179, 2.3.1.41
   H+ + Malonyl-acyl-carrierprotein- + Acetyl-ACP -> CO2 + Acetoacetyl-ACP + ACP  (cytosol)
   Genes: Rectum_out_p_ctg_gfa_seq_fa_len_circular_1120634_1119411 or Rectum_out_p_ctg_gfa_seq_fa_len_circular_1121411_1120749 or Rectum_out_p_ctg_gfa_seq_fa_len_circular_1123382_1122471 or Rectum_out_p_ctg_gfa_seq_fa_len_circular_1323579_1325201

34. Dodecanoyl-[acyl-carrier protein]: malonyl-CoA C-acyltransferase(decarboxylating, oxoacyl- and enoyl-reducing and thioester-hydrolysing) (rxn05355_c0), EC 2.3.1.86, 2.3.1.85
   H+ + NADPH + (2E)-Dodecenoyl-[acp] -> NADP + Dodecanoyl-ACP  (cytosol)
   Genes: Rectum_out_p_ctg_gfa_seq_fa_len_circular_1114706_1113957 or Rectum_out_p_ctg_gfa_seq_fa_len_circular_1121411_1120749

35. acyl-[acyl-carrier-protein]:NAD+ oxidoreductase (rxn05994_c0), EC 1.3.1.9
   H+ + NADH + trans-2,3-Dehydroacyl-[acyl-carrier protein] -> NAD + Acyl-[acyl-carrier protein]  (cytosol)
   Genes: Rectum_out_p_ctg_gfa_seq_fa_len_circular_1114709_1113936

36. Acyl-[acyl-carrier protein]:NADP+ oxidoreductase (A-specific) (rxn05995_c0), EC 1.3.1.10, 1.3.1.104, 1.3.1.39
   H+ + NADPH + trans-2,3-Dehydroacyl-[acyl-carrier protein] -> NADP + Acyl-[acyl-carrier protein]  (cytosol)
   Genes: Rectum_out_p_ctg_gfa_seq_fa_len_circular_1114706_1113957

37. (3R)-3-Hydroxypalmitoyl-[acyl-carrier protein] hydro-lyase (rxn06698_c0), EC 4.2.1.59, 4.2.1.58, 4.2.1.60, 4.2.1.61
   R-3-hydroxypalmitoyl-acyl-carrierprotein- <-> H2O + 2-Hexadecenoyl-[acyl-carrier protein]  (cytosol)

38. rxn07579 (rxn07579_c0), EC 1.3.1.9
   H+ + NADH + (2E)-Octadecenoyl-[acp] -> NAD + Stearoyl-[acyl-carrier protein]  (cytosol)
   Genes: Rectum_out_p_ctg_gfa_seq_fa_len_circular_1114709_1113936

39. RXN-9548 (rxn34724_c0), EC 3.1.2.14
   H2O + Stearoyl-[acyl-carrier protein] -> H+ + ACP + ocdca  (cytosol)

40. 3-hydroxyacyl-[acyl-carrier-protein] dehydratase (n-C12:1) (rxn07976_c0), EC 4.2.1.59, 4.2.1.58, 4.2.1.60, 4.2.1.61
   (R)-3-hydroxy-cis-dodec-5-enoyl-[acyl-carrier protein] -> H2O + trans-3-cis-5-dodecenoyl-[acyl-carrier protein]  (cytosol)

41. enoyl-[acyl-carrier-protein] reductase (NADH) (n-C12:1) (rxn08386_c0), EC 1.3.1.9
   H+ + NADH + trans-3-cis-5-dodecenoyl-[acyl-carrier protein] <-> NAD + cis-dodec-5-enoyl-[acyl-carrier protein]  (cytosol)
   Genes: Rectum_out_p_ctg_gfa_seq_fa_len_circular_1114709_1113936

42. enoyl-[acyl-carrier-protein] reductase (NADPH) (n-C12:1) (rxn08387_c0), EC 1.3.1.39, 1.3.1.10
   H+ + NADPH + trans-3-cis-5-dodecenoyl-[acyl-carrier protein] <-> NADP + cis-dodec-5-enoyl-[acyl-carrier protein]  (cytosol)
   Genes: Rectum_out_p_ctg_gfa_seq_fa_len_circular_1114706_1113957

43. 3-hydroxyacyl-[acyl-carrier-protein] dehydratase (n-C14:1) (rxn07977_c0), EC 4.2.1.59, 4.2.1.58, 4.2.1.60, 4.2.1.61
   (R)-3-hydroxy-cis-myristol-7-eoyl-[acyl-carrier protein] -> H2O + trans-3-cis-7-myristoleoyl-[acyl-carrier protein]  (cytosol)

44. enoyl-[acyl-carrier-protein] reductase (NADH) (n-C14:1) (rxn08390_c0), EC 1.3.1.9
   H+ + NADH + trans-3-cis-7-myristoleoyl-[acyl-carrier protein] <-> NAD + Tetradecenoyl-ACP  (cytosol)
   Genes: Rectum_out_p_ctg_gfa_seq_fa_len_circular_1114709_1113936

45. enoyl-[acyl-carrier-protein] reductase (NADPH) (n-C14:1) (rxn08391_c0), EC 1.3.1.39, 1.3.1.10
   H+ + NADPH + trans-3-cis-7-myristoleoyl-[acyl-carrier protein] <-> NADP + Tetradecenoyl-ACP  (cytosol)
   Genes: Rectum_out_p_ctg_gfa_seq_fa_len_circular_1114706_1113957

46. 3-hydroxyacyl-[acyl-carrier-protein] dehydratase (n-C16:1) (rxn07978_c0), EC 4.2.1.59, 4.2.1.58, 4.2.1.60, 4.2.1.61
   (R)-3-hydroxy-cis-palm-9-eoyl-[acyl-carrier protein] -> H2O + trans-3-cis-9-palmitoleoyl-[acyl-carrier protein]  (cytosol)

47. enoyl-[acyl-carrier-protein] reductase (NADH) (n-C16:1) (rxn08394_c0), EC 1.3.1.9
   H+ + NADH + trans-3-cis-9-palmitoleoyl-[acyl-carrier protein] <-> NAD + Hexadecenoyl-ACP  (cytosol)
   Genes: Rectum_out_p_ctg_gfa_seq_fa_len_circular_1114709_1113936

48. enoyl-[acyl-carrier-protein] reductase (NADPH) (n-C16:1) (rxn08395_c0), EC 1.3.1.39, 1.3.1.10
   H+ + NADPH + trans-3-cis-9-palmitoleoyl-[acyl-carrier protein] <-> NADP + Hexadecenoyl-ACP  (cytosol)
   Genes: Rectum_out_p_ctg_gfa_seq_fa_len_circular_1114706_1113957

49. 3-hydroxyacyl-[acyl-carrier-protein] dehydratase (n-C18:0) (rxn07979_c0), EC 4.2.1.59, 4.2.1.58, 4.2.1.60, 4.2.1.61
   R-3-Hydroxyoctadecanoyl-acyl-carrierprotein- -> H2O + trans-octadec-2-enoyl-[acyl-carrier protein]  (cytosol)

50. 3-hydroxyacyl-[acyl-carrier-protein] dehydratase (n-C18:1) (rxn07980_c0), EC 4.2.1.59, 4.2.1.58, 4.2.1.60, 4.2.1.61
   (R)-3-hydroxy-cis-vacc-11-enoyl-[acyl-carrier protein] -> H2O + trans-3-cis-11-vacceoyl-[acyl-carrier protein]  (cytosol)

51. enoyl-[acyl-carrier-protein] reductase (NADH) (n-C18:1) (rxn08398_c0), EC 1.3.1.9
   H+ + NADH + trans-3-cis-11-vacceoyl-[acyl-carrier protein] <-> NAD + Octadecenoyl-ACP  (cytosol)
   Genes: Rectum_out_p_ctg_gfa_seq_fa_len_circular_1114709_1113936

52. enoyl-[acyl-carrier-protein] reductase (NADPH) (n-C18:1) (rxn08399_c0), EC 1.3.1.39, 1.3.1.10
   H+ + NADPH + trans-3-cis-11-vacceoyl-[acyl-carrier protein] <-> NADP + Octadecenoyl-ACP  (cytosol)
   Genes: Rectum_out_p_ctg_gfa_seq_fa_len_circular_1114706_1113957

53. fatty-acyl-ACP hydrolase (rxn09456_c0), EC 3.1.2.14
   H2O + Octadecanoyl-ACP -> H+ + ACP + ocdca  (cytosol)